AGORA 1.03 Bacteroides sp. 20_3: Pentose and glucuronate interconversions
Organism: Bacteroides sp. 20_3
12 reactions and 20 genes.

1. arabinose-5-phosphate isomerase, EC 5.3.1.13
   D-ribulose 5-phosphate(2-) <-> D-Arabinose 5-phosphate  (cytosol)
   Genes: 469591.4.peg.4160

2. L-arabinose isomerase, EC 5.3.1.4, 5.3.1.5
   L-arabinose <-> L-Ribulose  (cytosol)
   Genes: 469591.4.peg.3279

3. glucuronate isomerase (D-glucuronate), EC 5.3.1.12
   D-glucuronate <-> D-Fructuronate  (cytosol)
   Genes: 469591.4.peg.4794

4. Mannonate oxidoreductase, EC 1.1.1.57
   D-Mannonate + Nicotinamide adenine dinucleotide <-> D-Fructuronate + proton + Nicotinamide adenine dinucleotide - reduced  (cytosol)
   Genes: 469591.4.peg.3737

5. glucuronate isomerase (D-galacturonate), EC 5.3.1.12
   D-Galacturonate <-> D-Tagaturonate  (cytosol)
   Genes: 469591.4.peg.4794

6. D-mannonate hydrolyase, EC 4.2.1.8
   D-Mannonate -> 2-Dehydro-3-deoxy-D-gluconate + Water  (cytosol)
   Genes: 469591.4.peg.3738

7. 2-dehydro-3-deoxygluconokinase, EC 2.7.1.178, 2.7.1.45
   2-Dehydro-3-deoxy-D-gluconate + ATP -> 2-Dehydro-3-deoxy-D-gluconate 6-phosphate + ADP + proton  (cytosol)
   Genes: 469591.4.peg.4792

8. L-ribulose-5-phosphate 3-epimerase
   L-Ribulose 5-phosphate <-> L-Xylulose 5-phosphate  (cytosol)
   Genes: 469591.4.peg.1596

9. L-ribulose-phosphate 4-epimerase, EC 5.1.3.4
   L-Ribulose 5-phosphate <-> D-xylulose 5-phosphate(2-)  (cytosol)
   Genes: 469591.4.peg.3280

10. Rhamnulokinase
   ATP + L-xylulose <-> ADP + proton + L-Xylulose 1-phosphate  (cytosol)
   Genes: 469591.4.peg.2433

11. UDPglucoseNAD+ oxidoreductase
   Water + 2 Nicotinamide adenine dinucleotide + UDPglucose <-> 3 proton + 2 Nicotinamide adenine dinucleotide - reduced + UDP-D-glucuronate  (cytosol)
   Genes: 469591.4.peg.1403 or (469591.4.peg.2096 and 469591.4.peg.349) or 469591.4.peg.2235 or 469591.4.peg.2293 or 469591.4.peg.2448 or 469591.4.peg.2933 or 469591.4.peg.3051 or 469591.4.peg.3678 or 469591.4.peg.686

12. xylose isomerase, EC 5.3.1.5
   aldehydo-D-xylose <-> D-xylulose  (cytosol)
   Genes: 469591.4.peg.3013

Genes: 469591.4.peg.4160, 469591.4.peg.3279, 469591.4.peg.4792, 469591.4.peg.4794, 469591.4.peg.3737, 469591.4.peg.3738, 469591.4.peg.1596, 469591.4.peg.3280, 469591.4.peg.2433, 469591.4.peg.1403, 469591.4.peg.2096, 469591.4.peg.349, 469591.4.peg.2235, 469591.4.peg.2293, 469591.4.peg.2448, 469591.4.peg.2933, 469591.4.peg.3051, 469591.4.peg.3678, 469591.4.peg.686, 469591.4.peg.3013